Pathway: Arginine biosynthesis - Listeria monocytogenes 08-5923 (serotype 1/2a)
KEGG pathway lmy00220
Organism: Listeria monocytogenes 08-5923 (serotype 1/2a) (Prokaryotes > Bacteria > Bacilli > Listeria)
Derived from the reference map by orthology, which does not show that the pathway is active here.
Class: Metabolism > Amino acid metabolism

[Ornithine biosynthesis, glutamate => ornithine (module M00028, complete in this genome)]
1. L-Glutamate => N-Acetyl-L-glutamate. Acetyl-CoA + L-Glutamate <=> CoA + N-Acetyl-L-glutamate (R00259, EC 2.3.1.1). Catalysed by glutamate N-acetyltransferase / amino-acid N-acetyltransferase: argJ (LM5923_1689).
2. N-Acetyl-L-glutamate => N-Acetyl-L-glutamate 5-phosphate. ATP + N-Acetyl-L-glutamate <=> ADP + N-Acetyl-L-glutamate 5-phosphate (R02649, EC 2.7.2.8). Catalysed by acetylglutamate kinase: argB (LM5923_1688).
3. N-Acetyl-L-glutamate 5-phosphate => N-Acetyl-L-glutamate 5-semialdehyde. N-Acetyl-L-glutamate 5-semialdehyde + Orthophosphate + NADP+ <=> N-Acetyl-L-glutamate 5-phosphate + NADPH + H+ (R03443, EC 1.2.1.38). Catalysed by N-acetyl-gamma-glutamyl-phosphate reductase: argC (LM5923_1690).
4. N-Acetyl-L-glutamate 5-semialdehyde => N-Acetylornithine. N-Acetylornithine + 2-Oxoglutarate <=> N-Acetyl-L-glutamate 5-semialdehyde + L-Glutamate (R02283, EC 2.6.1.11). Catalysed by acetylornithine/N-succinyldiaminopimelate aminotransferase: argD (LM5923_1687).
5. N-Acetylornithine <=> L-Ornithine. N-Acetylornithine + L-Glutamate <=> L-Ornithine + N-Acetyl-L-glutamate (R02282, EC 2.3.1.35). Catalysed by glutamate N-acetyltransferase / amino-acid N-acetyltransferase: argJ.

[Arginine biosynthesis, ornithine => arginine (module M00844, complete in this genome)]
1. Carbamoyl phosphate + L-Ornithine => L-Citrulline. Carbamoyl phosphate + L-Ornithine <=> Orthophosphate + L-Citrulline (R01398, EC 2.1.3.3). Catalysed by ornithine carbamoyltransferase: argF (LM5923_1686).
2. L-Citrulline + L-Aspartate => N-(L-Arginino)succinate. ATP + L-Citrulline + L-Aspartate <=> AMP + Diphosphate + N-(L-Arginino)succinate (R01954, EC 6.3.4.5). Catalysed by argininosuccinate synthase: argG (LM5923_2243).
3. N-(L-Arginino)succinate => L-Arginine + Fumarate. N-(L-Arginino)succinate <=> Fumarate + L-Arginine (R01086, EC 4.3.2.1). Catalysed by argininosuccinate lyase: argH (LM5923_2244).

[Ornithine-ammonia cycle (module M00978, partly present)]
1. Ammonia => L-Glutamine. ATP + L-Glutamate + Ammonia <=> ADP + Orthophosphate + L-Glutamine (R00253, EC 6.3.1.2). Catalysed by glutamine synthetase: glnA (LM5923_1390).
2. L-Glutamine => Carbamoyl phosphate. 2 ATP + L-Glutamine + HCO3- + H2O <=> 2 ADP + Orthophosphate + L-Glutamate + Carbamoyl phosphate (R00575, EC 6.3.5.5). Catalysed by carbamoyl-phosphate synthase large subunit: carB (LM5923_1988); carbamoyl-phosphate synthase small subunit: pyrAa (LM5923_1989).
3. Carbamoyl phosphate => L-Citrulline. Reaction R01398 (argF), as in step 1 of module M00844.
4. L-Citrulline => N-(L-Arginino)succinate. Reaction R01954 (argG), as in step 2 of module M00844.
5. N-(L-Arginino)succinate => L-Arginine. Reaction R01086 (argH), as in step 3 of module M00844.
6. L-Arginine => CO2 + Ammonia. Reaction R13308. No gene is listed for this step.

[Further reactions]
  Ammonia <=> Carbamoyl phosphate. ATP + Ammonia + HCO3- <=> ADP + Carbamoyl phosphate + H2O (R00150, EC 2.7.2.2). Catalysed by carbamate kinase: LM5923_2926.
  L-Glutamate <=> Ammonia. L-Glutamate + NADP+ + H2O <=> 2-Oxoglutarate + Ammonia + NADPH + H+ (R00248, EC 1.4.1.4). Catalysed by glutamate dehydrogenase (NADP+): LM5923_0587.
  L-Arginine <=> L-Citrulline. L-Arginine + H2O <=> L-Citrulline + Ammonia (R00552, EC 3.5.3.6). Catalysed by arginine deiminase: LM5923_2922.
  L-Glutamine => Ammonia. L-Glutamine + H2O <=> L-Glutamate + Ammonia (R00256, EC 3.5.1.2, 6.3.5.5). Catalysed by carbamoyl-phosphate synthase large subunit: carB; carbamoyl-phosphate synthase small subunit: pyrAa; phosphoribosylformylglycinamidine synthase subunit PurQ / glutaminase: purL (LM5923_1921).
  2-Oxoglutarate => L-Glutamate. L-Aspartate + 2-Oxoglutarate <=> Oxaloacetate + L-Glutamate (R00355, EC 2.6.1.1). Catalysed by aspartate aminotransferase: aspB (LM5923_2049).

[Compounds on the reference map, across all species]
CO2; Ammonia; L-Glutamate; 2-Oxoglutarate; L-Aspartate; L-Arginine; L-Glutamine; L-Ornithine; Urea; Fumarate; Carbamoyl phosphate; L-Citrulline; N-Acetylornithine; N-Acetyl-L-glutamate; Urea-1-carboxylate; N-Acetyl-L-glutamate 5-semialdehyde; N-(L-Arginino)succinate; N-Acetyl-L-glutamate 5-phosphate; N-Acetyl-L-citrulline; LysW-L-glutamate; LysW-L-glutamyl 5-phosphate; LysW-L-glutamate 5-semialdehyde; LysW-L-ornithine

[Modules complete in this genome]
  Ornithine biosynthesis, glutamate => ornithine (M00028)
  Arginine biosynthesis, ornithine => arginine (M00844)

[Related pathways]
  Citrate cycle (TCA cycle); Pyrimidine metabolism; Alanine, aspartate and glutamate metabolism; Arginine and proline metabolism; D-Amino acid metabolism; Nitrogen metabolism
